Vitamin B6 metabolism in Homo sapiens
Subsystem of blankName (saracardoso/Metabolic_Models), a genome-scale metabolic model of Homo sapiens. It holds 11 reactions and 8 genes.

1. MAR04064, EC 3.1.3.74
   H2O + pyridoxal-phosphate → Pi + pyridoxal  (cytosol)
   Genes: SH3BP1 or ENSG00000100101 or PHOSPHO2 or KLHL23 or PDXP
   Evidence: PMID 1322411, 14522954
   KEGG R00173; MetaNetX MNXR103368 Closed in the default model.

2. MAR04065, EC 2.7.1.35
   ATP + pyridoxal → ADP + H+ + pyridoxal-phosphate  (cytosol)
   Genes: PDXK
   Evidence: PMID 6088736
   KEGG R00174; MetaNetX MNXR103361

3. MAR04071, EC 1.1.3.12, 1.4.3.5
   H2O2 + pyridoxal ⇌ O2 + pyridoxine  (cytosol)
   Genes: PNPO
   Evidence: PMID 6088736, 9601034
   Rhea 15036, 15033; KEGG R01711; MetaNetX MNXR103363

4. MAR04066, EC 2.7.1.35
   ATP + pyridoxine → ADP + H+ + pyridoxine-phosphate  (cytosol)
   Genes: PDXK
   Evidence: PMID 6088736
   KEGG R01909; MetaNetX MNXR103362

5. MAR04067, EC 1.4.3.5
   O2 + pyridoxine-phosphate → H2O2 + pyridoxal-phosphate  (cytosol)
   Genes: PNPO
   Evidence: PMID 6088736, 9601034
   KEGG R00278; MetaNetX MNXR102438

6. MAR08725, EC 3.1.3.74
   H2O + pyridoxine-phosphate → Pi + pyridoxine  (cytosol)
   Genes: PHOSPHO2 or PDXP
   KEGG R01911; MetaNetX MNXR102440 Closed in the default model.

7. MAR08102, EC 1.2.3.1
   H2O + O2 + pyridoxal → 4-pyridoxate + H2O2  (cytosol)
   Genes: AOX1
   KEGG R01709; MetaNetX MNXR103360, MNXR107137

8. MAR04068, EC 2.7.1.35
   ATP + pyridoxamine → ADP + H+ + pyridoxamine-phosphate  (cytosol)
   Genes: PDXK
   Evidence: PMID 6088736
   KEGG R02493; MetaNetX MNXR103357

9. MAR04069, EC 1.4.3.5
   H2O + O2 + pyridoxamine-phosphate → H+ + H2O2 + NH3 + pyridoxal-phosphate  (cytosol)
   Genes: PNPO
   Evidence: PMID 6088736, 9601034
   KEGG R00277; MetaNetX MNXR103355

10. MAR08724, EC 3.1.3.74
   H2O + pyridoxamine-phosphate → Pi + pyridoxamine  (cytosol)
   Genes: PHOSPHO2 or PDXP
   KEGG R02494; MetaNetX MNXR100763 Closed in the default model.

11. MAR04070, EC 1.4.3.5
   H2O + O2 + pyridoxamine → H+ + H2O2 + NH3 + pyridoxal  (cytosol)
   Genes: PNPO
   Evidence: PMID 6088736, 9601034
   KEGG R01710; MetaNetX MNXR103367